Histidine metabolism in an organism or community that the file does not name
Subsystem of bin26_SPAdes_re-assembly_contigs.fa_assembly.RAST.mdl (vicru93/Community-scale-metabolic-modelling-in-AD), a genome-scale metabolic model of an organism or community that the file does not name. It holds 10 reactions and 22 genes.
The model file names no subsystems; reactions are grouped by the subsystem or pathway that their identifiers have in BiGG, VMH, KEGG or MetaCyc, so a group may be only a fragment of its pathway.

reaction | equation | compartment | EC | gene rule | PMID
rxn02320_c0: 5-Amino-2-oxopentanoate:2-oxoglutarate aminotransferase | 2-Oxoglutarate + L-histidinol-phosphate ⇌ L-Glutamate + imidazole acetol-phosphate | cytosol | 2.6.1.9 | bin26_SPAdes_re-assembly_contigs.fa_assembly.RAST.CDS.2665 and bin26_SPAdes_re-assembly_contigs.fa_assembly.RAST.CDS.2665_mRNA and bin26_SPAdes_re-assembly_contigs.fa_assembly.RAST.CDS.2530 | -
rxn00789_c0: 1-(5-phospho-D-ribosyl)-ATP:diphosphate phospho-alpha-D-ribosyl-transferase | ATP + PRPP → PPi + H+ + Phosphoribosyl-ATP | cytosol | 2.4.2.17 | (bin26_SPAdes_re-assembly_contigs.fa_assembly.RAST.CDS.2943_mRNA and bin26_SPAdes_re-assembly_contigs.fa_assembly.RAST.CDS.2943) or (bin26_SPAdes_re-assembly_contigs.fa_assembly.RAST.CDS.2941 and bin26_SPAdes_re-assembly_contigs.fa_assembly.RAST.CDS.2667) | -
rxn02834_c0: Phosphoribosyl-ATP pyrophosphohydrolase | H2O + Phosphoribosyl-ATP → PPi + 2 H+ + Phosphoribosyl-AMP | cytosol | 3.6.1.31 | bin26_SPAdes_re-assembly_contigs.fa_assembly.RAST.CDS.3094 | -
rxn02835_c0: 1-(5-phospho-D-ribosyl)-AMP 1,6-hydrolase | H2O + Phosphoribosyl-AMP ⇌ phosphoribosylformiminoaicar-phosphate | cytosol | 3.5.4.19 | bin26_SPAdes_re-assembly_contigs.fa_assembly.RAST.CDS.3095 and bin26_SPAdes_re-assembly_contigs.fa_assembly.RAST.CDS.3095_mRNA and bin26_SPAdes_re-assembly_contigs.fa_assembly.RAST.CDS.3094 | -
rxn03175_c0: N-(5'-Phospho-D-ribosylformimino)-5-amino-1- (5''-phospho-D-ribosyl)-4-imidazolecarboxamide ketol-isomerase | H+ + phosphoribosylformiminoaicar-phosphate ⇌ phosphoribulosylformimino-AICAR-phosphate | cytosol | 5.3.1.16 | bin26_SPAdes_re-assembly_contigs.fa_assembly.RAST.CDS.2695_mRNA and bin26_SPAdes_re-assembly_contigs.fa_assembly.RAST.CDS.2695 | -
rxn03135_c0: Imidazole-glycerol-3-phosphate synthase | L-Glutamine + phosphoribulosylformimino-AICAR-phosphate → L-Glutamate + 2 H+ + D-erythro-imidazol-glycerol-phosphate + AICAR | cytosol | 4.1.3.-, 2.4.2.-, 4.3.2.10 | bin26_SPAdes_re-assembly_contigs.fa_assembly.RAST.CDS.2540 and bin26_SPAdes_re-assembly_contigs.fa_assembly.RAST.CDS.2694_mRNA and bin26_SPAdes_re-assembly_contigs.fa_assembly.RAST.CDS.2540_mRNA and bin26_SPAdes_re-assembly_contigs.fa_assembly.RAST.CDS.2694 | -
rxn02473_c0: D-erythro-1-(Imidazol-4-yl)glycerol 3-phosphate hydro-lyase | D-erythro-imidazol-glycerol-phosphate → H2O + imidazole acetol-phosphate | cytosol | 4.2.1.19 | - | -
rxn02160_c0: L-Histidinol-phosphate phosphohydrolase | H2O + L-histidinol-phosphate → Phosphate + L-Histidinol | cytosol | 3.1.3.15 | bin26_SPAdes_re-assembly_contigs.fa_assembly.RAST.CDS.1084_mRNA and bin26_SPAdes_re-assembly_contigs.fa_assembly.RAST.CDS.2516 and bin26_SPAdes_re-assembly_contigs.fa_assembly.RAST.CDS.2516_mRNA and bin26_SPAdes_re-assembly_contigs.fa_assembly.RAST.CDS.1084 | -
rxn02159_c0: L-Histidinol:NAD+ oxidoreductase | NAD + L-Histidinol ⇌ NADH + H+ + L-Histidinal | cytosol | 1.1.1.23 | bin26_SPAdes_re-assembly_contigs.fa_assembly.RAST.CDS.2666_mRNA and bin26_SPAdes_re-assembly_contigs.fa_assembly.RAST.CDS.2666 | -
rxn00863_c0: L-Histidinal:NAD+ oxidoreductase | H2O + NAD + L-Histidinal → NADH + 2 H+ + L-Histidine | cytosol | 1.1.1.23 | bin26_SPAdes_re-assembly_contigs.fa_assembly.RAST.CDS.2666_mRNA and bin26_SPAdes_re-assembly_contigs.fa_assembly.RAST.CDS.2666 | -